sucrose degradation II (sucrose synthase) in Blautia producta
Subsystem of YL58 (AGStecher/OMM12-Resource), a genome-scale metabolic model of Blautia producta. It holds 13 reactions and 4 genes.

1. UTP:alpha-D-glucose-1-phosphate uridylyltransferase (rxn00213_c0), EC 2.7.7.64, 2.7.7.9
   UTP + Glucose-1-phosphate <-> PPi + UDP-glucose  (cytosol)

2. ATP:D-fructose 6-phosphotransferase (rxn00547_c0), EC 2.7.1.4
   ATP + D-Fructose -> H+ + ADP + D-fructose-6-phosphate  (cytosol)

3. D-glucose-6-phosphate aldose-ketose-isomerase (rxn00558_c0), EC 5.3.1.9
   D-glucose-6-phosphate <-> D-fructose-6-phosphate  (cytosol)
   Genes: QQQ91495_1

4. beta-D-Glucose 6-phosphate ketol-isomerase (rxn02380_c0), EC 5.3.1.9
   beta-D-Glucose 6-phosphate <-> D-fructose-6-phosphate  (cytosol)
   Genes: QQQ91495_1

5. alpha-D-Glucose 1-phosphate 1,6-phosphomutase (rxn00704_c0), EC 5.4.2.2, 2.7.5.1
   Glucose-1-phosphate <-> D-glucose-6-phosphate  (cytosol)
   Genes: QQQ94244_1 or QQQ95633_1

6. alpha-D-Glucose 6-phosphate ketol-isomerase (rxn01977_c0), EC 5.3.1.9
   D-glucose-6-phosphate <-> beta-D-Glucose 6-phosphate  (cytosol)
   Genes: QQQ91495_1

7. alpha-D-glucose 1,6-phosphomutase (rxn12204_c0), EC 5.4.2.2, 2.7.5.1
   Glucose-1-phosphate <-> beta-D-Glucose 6-phosphate  (cytosol)
   Genes: QQQ94244_1 or QQQ95633_1

8. D-Ribose 1,5-phosphomutase (rxn00778_c0), EC 5.4.2.7, 2.7.5.6
   Ribose 1-phosphate <-> ribose-5-phosphate  (cytosol)
   Genes: QQQ93650_1 or QQQ94244_1 or QQQ95633_1

9. alpha-D-Hexose 1-phosphate 1,6-phosphomutase (rxn02379_c0), EC 5.4.2.2, 2.7.5.1
   alpha-D-Hexose 1-phosphate <-> alpha-D-Hexose 6-phosphate  (cytosol)
   Genes: QQQ94244_1 or QQQ95633_1

10. ATP:D-fructose 6-phosphotransferase (rxn15081_c0), EC 2.7.1.4
   ATP + D-Fructose -> H+ + ADP + 6-O-phosphonato-beta-D-fructofuranose  (cytosol)

11. alpha-D-Glucose 6-phosphate ketol-isomerase (rxn15364_c0), EC 5.3.1.9
   6-O-phosphonato-alpha-D-glucopyranose <-> 6-O-phosphonato-beta-D-fructofuranose  (cytosol)
   Genes: QQQ91495_1

12. D-Ribose 1,5-phosphomutase (rxn15115_c0), EC 5.4.2.7, 2.7.5.6
   Ribose 1-phosphate <-> alpha-D-Ribose 5-phosphate  (cytosol)
   Genes: QQQ93650_1 or QQQ94244_1 or QQQ95633_1

13. ATP:D-fructose 6-phosphotransferase (rxn15435_c0), EC 2.7.1.4
   ATP + FRUCTOSE -> H+ + ADP + 6-O-phosphonato-beta-D-fructofuranose  (cytosol)